Glutamate metabolism in an organism or community that the file does not name
Subsystem of iPiccel954 (pnnl/p_celeri_GEM), a genome-scale metabolic model of an organism or community that the file does not name. It holds 18 reactions and 16 genes.

- L-Glutamate → 4-Aminobutanoate + CO2 in the cytosol. arginine_decarboxylase (EC 4.1.1.15), encoded by GENE4062435. Rhea 17785, 17786; KEGG R00261; MetaNetX MNXR95942.
- ATP + L-Glutamate + Ammonium → ADP + L-Glutamine + Phosphate in the cytosol. glutamate---ammonia ligase, cytosol (EC 6.3.1.2), encoded by GENE4064658 or GENE4065958 or GENE4068506 or GENE4065958 or GENE4068506. Rhea 16169, 16170; KEGG R00253; MetaNetX MNXR100024.
- ATP + L-Glutamine + tRNA(Gln) → AMP + L-Glutaminyl-tRNA(Gln) + Diphosphate in the cytosol. glutamine---tRNA_ligase (EC 6.1.1.18), encoded by GENE4068014 or GENE4062486 or GENE4068014 or GENE4062486. KEGG R03652; MetaNetX MNXR100257.
- Oxidized glutathione + NADH → 2 Reduced glutathione + NAD+ in the cytosol. glutathione-disulfide_reductase (EC 1.8.1.7), encoded by GENE4062721 or GENE4065200 or GENE4066856 or GENE4067653 or GENE4065200 or GENE4062721 or GENE4066856 or GENE4067653. KEGG R00094; MetaNetX MNXR100097.
- Oxidized glutathione + NADPH → 2 Reduced glutathione + NADP+ in the cytosol. glutathione-disulfide reductase (NADP), no gene assigned.
- Oxidized glutathione + NADPH → 2 Reduced glutathione + NADP+ in the chloroplast. glutathione-disulfide reductase (NADP), chloroplast, no gene assigned.
- Oxidized glutathione + NADPH → 2 Reduced glutathione + NADP+ in the mitochondrion. glutathione-disulfide reductase (NADP), mitochondria, no gene assigned.
- Oxidized glutathione + NADH → 2 Reduced glutathione + NAD+ in the chloroplast. glutathione-disulfide reductase, chloroplast (EC 1.8.1.7), encoded by GENE4062721 or GENE4065200 or GENE4066856 or GENE4067653 or GENE4065200 or GENE4062721 or GENE4066856 or GENE4067653. KEGG R00094; MetaNetX MNXR100097.
- Oxidized glutathione + NADH → 2 Reduced glutathione + NAD+ in the mitochondrion. glutathione-disulfide reductase, mitochondria (EC 1.8.1.7), encoded by GENE4062721 or GENE4065200 or GENE4066856 or GENE4067653 or GENE4065200 or GENE4062721 or GENE4066856 or GENE4067653. KEGG R00094; MetaNetX MNXR100097.
- ATP + L-Glutamate + tRNA(Glu) → AMP + L-Glutamyl-tRNA(Glu) + Diphosphate in the cytosol. glutamate---tRNA_ligase (EC 6.1.1.17, 6.1.1.24), encoded by GENE4072140 or GENE4062486 or GENE4068014. KEGG R05578; MetaNetX MNXR100295.
- L-Glutamine + H2O + 5-Phospho-alpha-D-ribose 1-diphosphate → L-Glutamate + Diphosphate + 5-Phospho-beta-D-ribosylamine in the chloroplast. 5-phosphoribosylamine:diphosphate phospho-alpha-D-ribosyltransferase, chloroplast (EC 2.4.2.14), encoded by GENE4066954. Rhea 14905, 14906; KEGG R01072; MetaNetX MNXR100287.
- L-Glutamate → 4-Aminobutanoate + CO2 in the chloroplast. arginine decarboxylase, chloroplast (EC 4.1.1.15), encoded by GENE4062435. Rhea 17785, 17786; KEGG R00261; MetaNetX MNXR95942.
- ATP + L-Cysteine + L-Glutamate → ADP + gamma-L-Glutamyl-L-cysteine + Phosphate in the chloroplast. glutamate---cysteine_ligase (EC 6.3.2.2), encoded by GENE4064710. Rhea 13285, 13286; KEGG R00894; MetaNetX MNXR100074.
- ATP + gamma-L-Glutamyl-L-cysteine + Glycine → ADP + Reduced glutathione + Phosphate in the chloroplast. glutathione_synthase (EC 6.3.2.3), encoded by GENE4064254. Rhea 13557, 13558; KEGG R00497; MetaNetX MNXR100450.
- L-Glutamate + H2O + NAD+ → 2-Oxoglutarate + NADH + Ammonium in the mitochondrion. glutamate dehydrogenase, mitochondria (EC 1.4.1.2, 1.4.1.3, 1.4.1.4), encoded by GENE4068640 or GENE4064163 or GENE4068640 or GENE4064163. Rhea 15133, 15134; KEGG R00243; MetaNetX MNXR100085.
- ATP + L-Glutamate + Ammonium → ADP + L-Glutamine + Phosphate in the mitochondrion. glutamate---ammonia ligase, mitochondria (EC 6.3.1.2), no gene assigned. Rhea 16169, 16170; KEGG R00253; MetaNetX MNXR100024.
- 2 ATP + Bicarbonate + Ammonium → 2 ADP + Carbamoyl phosphate + Phosphate in the mitochondrion. Carbamoyl-phosphate synthase (ammonia) (mitochondria (EC 6.3.4.16, 6.3.5.5), no gene assigned. Rhea 18029, 18030; KEGG R07641; MetaNetX MNXR96486.
- H2O + NAD+ + Succinic semialdehyde → NADH + Succinate in the mitochondrion. Succinate-semialdehyde:NAD+ oxidoreductase, mitochondria (EC 1.2.1.16, 1.2.1.24), no gene assigned. Rhea 13217, 13218; KEGG R00713; MetaNetX MNXR104540.